Riboflavin metabolism in Mycoplasmoides pneumoniae 51494
Subsystem of 1263758.3 (emmamglass/PATHGENN), a genome-scale metabolic model of Mycoplasmoides pneumoniae 51494. It holds 4 reactions and 5 genes.
The model file names no subsystems; reactions are grouped by the subsystem or pathway that their identifiers have in BiGG, VMH, KEGG or MetaCyc, so a group may be only a fragment of its pathway.
The model names genes by KEGG entries, such as sje:AAV35_001515. These are probably homologs, not this organism's own genes.

- 5-Amino-6--5-phosphoribitylaminouracil + H2O => 4--1-D-Ribitylamino-5-aminouracil + Phosphate in the cytosol. 5-amino-6-(5-phosphoribitylamino)uracil phosphatase (EC 3.1.3.-, 3.1.3.104), encoded by sje:AAV35_001515 or tap:GZ22_01095 or mgly:NCTC10194_00455 or clt:CM240_0372.
- Riboflavin + ATP <=> FMN + ADP in the cytosol. ATP:riboflavin 5'-phosphotransferase (EC 2.7.1.26), encoded by mpn:MPN158.
- ATP + FMN => PPi + FAD in the cytosol. ATP:FMN adenylyltransferase (EC 2.7.7.2), encoded by mpn:MPN158.
- H2O + H+ + Riboflavin => Ribitol + Lumichrome in the cytosol. Riboflavin hydrolase (EC 3.5.99.1), no gene assigned.

Genes: sje:AAV35_001515, tap:GZ22_01095, mgly:NCTC10194_00455, clt:CM240_0372, mpn:MPN158